One subsystem of AGORA2 Acinetobacter baumannii AA 014, a genome-scale metabolic model of Acinetobacter baumannii AA 014, version 2.01: 3 reactions and 9 genes.

1. Superoxide Dismutase, EC 1.15.1.1
   2 H+ + 2 superoxide → Hydrogen peroxide + O2  (cytosol)
   Genes: ACINAA014_RS20865 or ACINAA014_RS12360

2. hydrogen peroxide reductase (thioredoxin), EC 1.11.1.7
   Hydrogen peroxide + Reduced thioredoxin → 2 H2O + Oxidized thioredoxin  (cytosol)
   Genes: ACINAA014_RS05770 or ACINAA014_RS11720

3. Hydrogen-Peroxide:Hydrogen-Peroxide Oxidoreductase Ec:1.11.1.6
   2 Hydrogen peroxide → 2 H2O + O2  (cytosol)
   Genes: ACINAA014_RS13530 or ACINAA014_RS15750 or ACINAA014_RS16085 or ACINAA014_RS04925 or ACINAA014_RS07215

Subsystem: ROS detoxification